AGORA2 Fusobacterium nucleatum subsp polymorphum F0401: Aminobenzoate degradation
Organism: Fusobacterium nucleatum subsp polymorphum F0401
3 reactions and 4 genes.

1. 4 hydroxybenzoate carboxy lyase phenol forming (4HBZCL)
   4-hydroxybenzoate + proton <=> Carbon dioxide + Phenol  (cytosol)
   Genes: WP_008692903.1 or HMPREF9369_RS04585

2. 4-Nitrophenyl phosphate phosphohydrolase (4NTPPH2), EC 3.1.3.1, 3.1.3.2, 3.1.3.41
   4-nitrophenyl phosphate(2-) + Water => proton + hydrogenphosphate + 4-Hydroxynitrobenzene, p-Nitrophenol  (cytosol)
   Genes: WP_008701030.1

3. Dihydrophloroglucinol hydrolase (DHPGH)
   Dihydrophloroglucinol + Water <=> 3-Hydroxy-5-oxohexanoate + proton  (cytosol)
   Genes: HMPREF9369_RS06715